Arginine and proline metabolism in an organism or community that the file does not name
Subsystem of 1496.897.PATRIC.KEGGprot.bhi (csbl/cdifficile_diet_interactions), a genome-scale metabolic model of an organism or community that the file does not name. It holds 23 reactions and 47 genes.
The model file names no subsystems; reactions are grouped by the subsystem or pathway that their identifiers have in BiGG, VMH, KEGG or MetaCyc, so a group may be only a fragment of its pathway.
Gene identifiers with a prefix, such as aft:BBF96_15365, appear to be sequence matches in KEGG and can belong to other species.

reaction | equation | compartment | EC | gene rule | PMID
5-Aminopentanoate:lipoate oxidoreductase (cyclizing) | (R)-Lipoic acid + 5-Aminopentanoate <=> D-Proline + Dihydrolipoate | cytosol | 1.21.4.1 | aft:BBF96_15365 or cdf:CD630_04420 or toc:Toce_1679 or cdl:CDR20291_3101 or toc:Toce_1683 or cdf:CD630_32440 or piv:NCTC13079_00347 or got:AXE85_08095 or ccha:ELD05_12230 | -
rxn05124 | gamma-L-Glutamylputrescine + H2O + O2 => gamma-glutamyl-gamma-butyraldehyde + NH3 + H2O2 | cytosol | 1.4.3.-, 1.4.3.M3 | btt:HD73_0482 or bcoh:BC6307_06830 | -
L-erythro-4-Hydroxyglutamate:2-oxoglutarate aminotransferase | (2S,4R)-2-amino-4-hydroxypentanedioate + 2-Oxoglutarate <=> (2R)-2-hydroxy-4-oxopentanedioate + L-Glutamate | cytosol | 2.6.1.1, 2.6.1.23 | phar:NCTC13077_00461 or cdf:CD630_13390 or cdf:CD630_01070 or pdc:CDIF630_03092 | -
Amino-Acid N-Acetyltransferase | Acetyl-CoA + L-Glutamate => N-Acetyl-L-glutamate + CoA + H+ | cytosol | 2.3.1.1 | mfz:AOB57_009545 or dsy:DSY1415 or cdf:CD630_20330 or psyt:DSAG12_03930 | -
2-N-acetyl-L-ornithine:L-glutamate N-acetyltransferase | N-Acetylornithine + L-Glutamate <=> Ornithine + N-Acetyl-L-glutamate | cytosol | 2.3.1.35 | cdf:CD630_20330 | -
Ornithine Decarboxylase | Ornithine + H+ => CO2 + Putrescine | cytosol | 4.1.1.17 | nsh:GXM_10276 | -
Acetyl-Coa:Putrescine N-Acetyltransferase | Putrescine + Acetyl-CoA => N-Acetylputrescine + CoA + H+ | cytosol | 2.3.1.57 | bmyc:DJ92_5606 or cad:Curi_c28520 or fno:Fnod_1206 or erd:G7062_03840 or cdf:CD630_12120 | -
2-N-acetyl-L-ornithine amidohydrolase | H2O + N-Acetylornithine <=> Acetate + Ornithine | cytosol | 3.5.1.14, 3.5.1.16 | cdf:CD630_03030 | -
N-acetyl-L-citrulline amidohydrolase | N-Acetyl-L-citrulline + H2O <=> Citrulline + Acetate | cytosol | 3.5.1.16 | cdf:CD630_03030 | -
L-Ornithine Ammonia-Lyase (Cyclizing; L-Proline-Forming) | Ornithine => L-Proline + NH3 | cytosol | 4.3.1.12 | cdf:CD630_05440 | -
1-pyrroline-5-carboxylate reductase | L-Proline + NADP <=> 1-Pyrroline-5-carboxylate + NADPH + 2 H+ | cytosol | 1.5.1.2 | cdf:CD630_32810 or cdf:CD630_14950 or tphg:FUT81_06700 or fpla:A4U99_07255 | -
1-pyrroline-5-carboxylate reductase | NAD + L-Proline <=> NADH + 2 H+ + 1-Pyrroline-5-carboxylate | cytosol | 1.5.1.2 | cdf:CD630_32810 or cdf:CD630_14950 or tphg:FUT81_06700 or fpla:A4U99_07255 | -
Proline Racemase | L-Proline => D-Proline | cytosol | 5.1.1.4 | apra:G3A50_21160 or cdf:CD630_32370 | -
Carbamoyl-phosphate:L-ornithine carbamoyltransferase | Ornithine + Carbamoylphosphate => Phosphate + H+ + Citrulline | cytosol | 2.1.3.3 | cdf:CD630_20300 or csci:HDCHBGLK_00892 | -
Agmatinase | Agmatine + H2O => Urea + Putrescine | cytosol | 3.5.3.11 | cdf:CD630_08910 | -
Urea-1-carboxylate amidohydrolase | Allophanate + H2O + 3 H+ => 2 CO2 + 2 NH3 | cytosol | 3.5.1.54 | ndp:E2C04_14660 or rle:pRL100433 | -
Atp:L-Arginine Nomega-Phosphotransferase | L-Arginine + ATP <=> Phosphoarginine + ADP + H+ | cytosol | 2.7.3.3 | nsa:Nitsa_0767 | -
N4-Acetylaminobutanal:NAD+ oxidoreductase | N4-Acetylaminobutanal + H2O + NAD <=> 4-Acetamidobutanoate + NADH + 2 H+ | cytosol | 1.2.1.3 | cdf:CD630_22060 | -
4-Aminobutyraldehyde:NAD+ oxidoreductase | 4-Aminobutanal + H2O + NADP <=> GABA + NADPH + 2 H+ | cytosol | 1.2.1.3 | cdf:CD630_22060 | -
Creatinine iminohydrolase | Creatinine + H2O + H+ <=> N-Methylhydantoin + NH3 | cytosol | 3.5.4.1, 3.5.4.21 | loki:Lokiarch_40350 | -
N-Methylimidazolidine-2,4-dione amidohydrolase (ATP-hydrolysing) | N-Methylhydantoin + 2 H2O + ATP => N-Carbamoylsarcosine + ADP + Phosphate + 2 H+ | cytosol | 3.5.2.14 | rhu:A3Q40_03845 or emu:EMQU_0249 | -
4-Guanidinobutanamide amidohydrolase | 4-Guanidinobutanamide + H2O => 4-Guanidinobutanoate + NH3 | cytosol | 3.5.1.4 | lagg:B0E33_10030 or vei:Veis_0353 or fbt:D770_25305 | -
Creatinine amidohydrolase | Creatinine + H2O <=> Creatine | cytosol | 3.5.2.10 | crs:FQB35_12790 | -